Path2Models BMID000000141446: Reactions with no subsystem (part 5 of 6)
Organism: Yersinia pseudotuberculosis serotype O:1b (strain IP 31758)
816 reactions and 594 genes.

557. Nucleotide phosphohydrolase, EC 3.1.3.31
   H2O + a nucleotide <=> ribonucleoside + phosphate  (intracellular)
   Genes: MetaCyc_GH71_1882_MONOMER

558. MNXR61639_i, EC 3.1.13.3
   H2O + oligonucleotide <=> a nucleoside monophosphate  (intracellular)
   Genes: MetaCyc_GH71_3758_MONOMER

559. MNXR36946_i, EC 3.6.1.19
   H2O + ribonucleoside triphosphate <=> H(+) + diphosphate(3-) + a nucleoside monophosphate  (intracellular)
   Genes: MetaCyc_GH71_3406_MONOMER or MetaCyc_GH71_3465_MONOMER

560. MNXR61637_i, EC 3.1.11.6
   H2O + single-stranded DNA <=> a single-stranded oligodeoxyribonucleotide + a nucleoside monophosphate  (intracellular)
   Genes: MetaCyc_GH71_1225_MONOMER or MetaCyc_GH71_3190_MONOMER

561. 3',5'-Cyclic-nucleotide 5'-nucleotidohydrolase, EC 3.1.4.17
   H(+) + a nucleoside monophosphate <=> a nucleoside 3',5'-cyclic phosphate + H2O  (intracellular)
   Genes: MetaCyc_GH71_1144_MONOMER

562. MNXR61655_i, EC 3.1.26.4
   H2O + a RNA-DNA hybrid <=> DNA + a nucleoside monophosphate  (intracellular)
   Genes: MetaCyc_GH71_1084_MONOMER or MetaCyc_GH71_1055_MONOMER

563. MNXR36914_i, EC 3.2.2.23
   DNA + 2,6-diamino-5-formamido-4-hydroxypyrimidine <=> a DNA containing ring-opened 7-methylguanine + H2O  (intracellular)
   Genes: MetaCyc_GH71_67_MONOMER

564. MNXR61647_i, EC 3.1.21.7
   H2O + DNA <=> a 5'-phospho terminated DNA + a 3'-hydroxy terminated DNA  (intracellular)
   Genes: MetaCyc_GH71_3947_MONOMER

565. MNXR63860_i, EC 2.7.7.77
   H(+) + MoO2-molybdopterin cofactor + GTP <=> diphosphate(3-) + Mo(VI)-molybdopterin guanine dinucleotide  (intracellular)
   Genes: MetaCyc_GH71_17_MONOMER

566. MNXR20434_i, EC 2.7.7.42
   ATP + a glutamine synthase <=> diphosphate(3-) + adenylyl-glutamine synthase  (intracellular)
   Genes: MetaCyc_GH71_3954_MONOMER or MetaCyc_GH71_580_MONOMER

567. MNXR24844_i, EC 2.7.7.72
   ATP + a tRNA precursor + 2 CTP(3-) <=> 3 diphosphate(3-) + a tRNA containing a 3' CCA end  (intracellular)
   Genes: MetaCyc_GH71_577_MONOMER

568. MNXR20784_i, EC 6.3.4.5
   H(+) + canavaninosuccinate + diphosphate(3-) + AMP <=> O-ureidohomoserine + ATP + L-aspartate(1-)  (intracellular)
   Genes: MetaCyc_GH71_2465_MONOMER

569. MNXR3900_i, EC 3.6.1.-
   H2O + dATP <=> H(+) + diphosphate(3-) + dAMP  (intracellular)
   Genes: MetaCyc_GH71_2079_MONOMER

570. MNXR55347_i, EC 6.2.1.3
   diphosphate(3-) + AMP + α-linolenoyl-CoA <=> CoA + ATP + alpha-linolenate  (intracellular)
   Genes: MetaCyc_GH71_3286_MONOMER or MetaCyc_GH71_2059_MONOMER

571. MNXR62726_i, EC 6.2.1.3
   diphosphate(3-) + AMP + eicosapentaenoyl-CoA <=> CoA + all-cis-5,8,11,14,17-icosapentaenoate + ATP  (intracellular)
   Genes: MetaCyc_GH71_3286_MONOMER or MetaCyc_GH71_2059_MONOMER

572. MNXR1994_i, EC 6.2.1.3
   caprate + CoA + ATP <=> diphosphate(3-) + AMP + decanoyl-CoA  (intracellular)
   Genes: MetaCyc_GH71_3286_MONOMER

573. RXN66-483
   a 2-methyl branched 2,3,4-saturated fatty acid: + CoA + ATP <=> a 2-methyl branched 2,3,4-saturated fatty acyl-CoA: + diphosphate(3-) + AMP  (intracellular)
   Genes: MetaCyc_GH71_3286_MONOMER

574. MNXR2015_i, EC 6.2.1.3
   diphosphate(3-) + AMP + linoleoyl-CoA(4-) <=> CoA + linoleate + ATP  (intracellular)
   Genes: MetaCyc_GH71_3286_MONOMER or MetaCyc_GH71_2059_MONOMER

575. MNXR64141_i, EC 6.2.1.-
   diphosphate(3-) + AMP + a 3-methyl-branched 2,3,4-saturated fatty acyl-CoA <=> CoA + ATP + a 3-methyl-branched 2,3,4-saturated fatty acid  (intracellular)
   Genes: MetaCyc_GH71_3286_MONOMER

576. MNXR22988_i, EC 6.2.1.3
   diphosphate(3-) + AMP + acyl-CoA <=> CoA + ATP + oleate  (intracellular)
   Genes: MetaCyc_GH71_3286_MONOMER or MetaCyc_GH71_2059_MONOMER

577. MNXR2010_i, EC 6.2.1.3
   diphosphate(3-) + AMP + oleoyl-CoA(4-) <=> CoA + ATP + oleate  (intracellular)
   Genes: MetaCyc_GH71_3286_MONOMER or MetaCyc_GH71_2059_MONOMER

578. MNXR22237_i, EC 3.1.1.1
   H2O + an all-trans-retinyl ester <=> oleate + all-trans-retinol  (intracellular)
   Genes: MetaCyc_GH71_4093_MONOMER

579. MNXR55353_i, EC 6.2.1.3
   diphosphate(3-) + (Z)-15-tetracosenoyl-CoA + AMP <=> CoA + ATP + nervonate  (intracellular)
   Genes: MetaCyc_GH71_3286_MONOMER or MetaCyc_GH71_2059_MONOMER

580. MNXR2041_i, EC 6.2.1.2, 6.2.1.3
   diphosphate(3-) + AMP + octanoyl-CoA(4-) <=> CoA + ATP + octanoate  (intracellular)
   Genes: MetaCyc_GH71_3286_MONOMER

581. RXN66-480
   phytenate: C20H37O2 + ATP + CoA <=> phytenoyl-CoA: C41H68N7O17P3S + AMP + diphosphate(3-)  (intracellular)
   Genes: MetaCyc_GH71_3286_MONOMER or MetaCyc_GH71_2059_MONOMER

582. RXN66-484
   pristanate + CoA + ATP <=> pristanoyl-CoA + diphosphate(3-) + AMP  (intracellular)
   Genes: MetaCyc_GH71_3286_MONOMER

583. MNXR22341_i, EC 6.2.1.3
   diphosphate(3-) + AMP + 3-[(3aS,4S,7aS)-7a-methyl-1,5-dioxo-octahydro-1H-inden-4-yl]propanoyl-CoA <=> CoA + ATP + 9,17-dioxo-1,2,3,4,10,19-hexanorandrostan-5-oate  (intracellular)
   Genes: MetaCyc_GH71_3286_MONOMER or MetaCyc_GH71_2059_MONOMER

584. MNXR62670_i, EC 6.2.1.3
   2 H(+) + 3-oxocholest-4-en-26-oate + CoA + ATP <=> diphosphate(3-) + AMP + 3-oxocholest-4-en-26-oyl-CoA  (intracellular)
   Genes: MetaCyc_GH71_3286_MONOMER or MetaCyc_GH71_2059_MONOMER

585. MNXR62071_i, EC 2.7.7.19
   ATP + messenger RNA <=> diphosphate(3-) + messenger RNA  (intracellular)
   Genes: MetaCyc_GH71_3428_MONOMER

586. MNXR63945_i, EC 3.1.7.2
   H(+) + diphosphate(3-) + GTP <=> H(+) + guanosine 3'-diphosphate 5'-triphosphate + H2O  (intracellular)
   Genes: MetaCyc_GH71_42_MONOMER

587. MNXR24114_i, EC 2.7.7.63
   H(+) + an apo glycine-cleavage complex H protein + lipoate + ATP <=> diphosphate(3-) + AMP + a [glycine-cleavage complex H protein] N6-lipoyl-L-lysine  (intracellular)
   Genes: MetaCyc_GH71_1773_MONOMER

588. MNXR62752_i, EC 2.3.1.200
   a [lipoyl-carrier protein] N6-lipoyl-L-lysine + glycine cleavage system lipoyl carrier <=> a [glycine-cleavage complex H protein] N6-lipoyl-L-lysine + lipoylprotein  (intracellular)

589. MNXR62758_i, EC 2.7.7.63
   AMP + a [glycine-cleavage complex H protein] N6-lipoyl-L-lysine <=> an apo glycine-cleavage complex H protein + lipoyl-AMP(1-)  (intracellular)
   Genes: MetaCyc_GH71_1773_MONOMER

590. MNXR63595_i, EC 2.7.7.63
   AMP + a [lipoyl-carrier protein] N6-lipoyl-L-lysine <=> lipoyl-AMP(1-) + lipoylprotein  (intracellular)
   Genes: MetaCyc_GH71_1773_MONOMER

591. MNXR62751_i, EC 3.5.1.-
   H2O + a [lipoyl-carrier protein] N6-lipoyl-L-lysine <=> lipoate + lipoylprotein  (intracellular)

592. MNXR64146_i, EC 6.2.1.-
   diphosphate(3-) + AMP + a (R)-2-hydroxy straight chain 2,3,4-saturated fatty acyl CoA <=> CoA + ATP + a (R)-2-hydroxy straight chain 2,3,4-saturated fatty acid  (intracellular)

593. GTP:GTP guanylyltransferase, EC 2.7.7.65
   2 diphosphate(3-) + c-di-GMP(2-) <=> 2 GTP  (intracellular)
   Genes: MetaCyc_GH71_3573_MONOMER or MetaCyc_GH71_3598_MONOMER

594. MNXR14612_i, EC 2.7.7.48, 2.7.7.6
   diphosphate(3-) + RNA <=> RNA + ribonucleoside triphosphate  (intracellular)
   Genes: MetaCyc_GH71_43_MONOMER or MetaCyc_GH71_3958_MONOMER or MetaCyc_GH71_3959_MONOMER or MetaCyc_GH71_3995_MONOMER

595. MNXR61660_i, EC 3.1.27.1, 3.1.27.5
   RNA + H2O <=> a 3' phosphooligonucleotide + nucleoside 3'-phosphate  (intracellular)
   Genes: MetaCyc_GH71_416_MONOMER or MetaCyc_GH71_1803_MONOMER

596. Nucleoside-2',3'-cyclic-phosphate 3'-nucleotidohydrolase, EC 3.1.4.16
   H2O + a nucleoside 2',3'-cyclic phosphate <=> H(+) + nucleoside 3'-phosphate  (intracellular)
   Genes: MetaCyc_GH71_3725_MONOMER

597. MNXR17217_i, EC 2.7.7.56, 2.7.7.8
   RNA + ribonucleoside diphosphate <=> RNA + phosphate  (intracellular)
   Genes: MetaCyc_GH71_59_MONOMER or MetaCyc_GH71_3682_MONOMER

598. NTP phosphohydrolase, EC 3.6.1.15, 3.6.4.13
   H2O + ribonucleoside triphosphate <=> 2 H(+) + ribonucleoside diphosphate + phosphate  (intracellular)
   Genes: MetaCyc_GH71_911_MONOMER

599. ATP:nucleoside-diphosphate phosphotransferase, EC 2.7.4.6
   H(+) + ATP + ribonucleoside diphosphate <=> ribonucleoside triphosphate + ADP  (intracellular)
   Genes: MetaCyc_GH71_1214_MONOMER

600. 2'-Deoxyribonucleoside diphosphate:oxidized-thioredoxin 2'-oxidoreductase, EC 1.17.4.1
   thioredoxin + ribonucleoside diphosphate <=> thioredoxin disulfide + H2O + 2'-deoxyribonucleoside diphosphate  (intracellular)
   Genes: MetaCyc_GH71_1093_MONOMER or MetaCyc_GH71_1094_MONOMER or MetaCyc_GH71_2832_MONOMER or MetaCyc_GH71_2833_MONOMER

601. MNXR63196_i, EC 6.3.4.19
   2 H(+) + diphosphate(3-) + AMP + a [tRNAIle2]-2-lysidine34 <=> a [tRNAIle2]-cytidine34 + ATP + L-lysinium(1+)  (intracellular)
   Genes: MetaCyc_GH71_1059_MONOMER

602. MNXR20176_i, EC 6.3.4.15
   a biotinylated [BCCP monomer] + diphosphate(3-) + AMP <=> a [biotin-carboxyl-carrier protein monomer] + ATP + biotin  (intracellular)
   Genes: MetaCyc_GH71_3974_MONOMER

603. MNXR63932_i, EC 2.7.7.41
   H(+) + a 1,2-diacylglycerol-3-phosphate + CTP(3-) <=> diphosphate(3-) + a CDP-2,3,4-saturated-diacylglycerol  (intracellular)
   Genes: MetaCyc_GH71_1047_MONOMER or MetaCyc_GH71_3082_MONOMER

604. MNXR63935_i, EC 2.5.1.75
   Dimethylallyl diphosphate + polynucleotide <=> diphosphate(3-) + a tRNA containing N6-dimethylallyladenosine  (intracellular)
   Genes: MetaCyc_GH71_3748_MONOMER

605. diphosphate phosphohydrolase, EC 3.6.1.1
   H(+) + 2 phosphate <=> diphosphate(3-) + H2O  (intracellular)
   Genes: MetaCyc_GH71_3716_MONOMER

606. MNXR21418_i, EC 2.7.7.80
   a carboxy-adenylated small subunit of molybdopterin synthase + diphosphate(3-) <=> a small subunit of molybdopterin synthase + ATP  (intracellular)

607. MNXR63502_i, EC 2.7.7.75
   H(+) + ATP + molybdopterin(3-) <=> diphosphate(3-) + adenylyl-molybdopterin  (intracellular)
   Genes: MetaCyc_GH71_3556_MONOMER

608. adenylyl-molybdopterin:molybdate molybdate transferase (AMP-forming), EC 2.10.1.1
   H(+) + molybdic acid + adenylyl-molybdopterin <=> 3 H(+) + AMP + H2O + MoO2-molybdopterin cofactor  (intracellular)
   Genes: MetaCyc_GH71_2537_MONOMER

609. MNXR61807_i, EC 3.4.24.-, 3.4.24.55, 3.4.24.76, 3.4.24.77
   H2O + protein polypeptide chain <=> a peptide  (intracellular)
   Genes: MetaCyc_GH71_419_MONOMER or MetaCyc_GH71_470_MONOMER or MetaCyc_GH71_1863_MONOMER or MetaCyc_GH71_1970_MONOMER or MetaCyc_GH71_2027_MONOMER or MetaCyc_GH71_1012_MONOMER

610. MNXR61742_i, EC 3.4.11.15, 3.4.11.20, 3.4.11.21, 3.4.11.3, 3.4.11.6, 3.4.18.1, 3.4.21.-, 3.4.21.1, 3.4.21.10, 3.4.21.100, 3.4.21.102, 3.4.21.103, 3.4.21.106, 3.4.21.107, 3.4.21.108, 3.4.21.109, 3.4.21.112, 3.4.21.117, 3.4.21.118, 3.4.21.12, 3.4.21.19, 3.4.21.2, 3.4.21.20, 3.4.21.25, 3.4.21.26, 3.4.21.3, 3.4.21.34, 3.4.21.35, 3.4.21.36, 3.4.21.37, 3.4.21.39, 3.4.21.4, 3.4.21.48, 3.4.21.49, 3.4.21.50, 3.4.21.53, 3.4.21.57, 3.4.21.59, 3.4.21.61, 3.4.21.62, 3.4.21.63, 3.4.21.64, 3.4.21.65, 3.4.21.66, 3.4.21.67, 3.4.21.70, 3.4.21.71, 3.4.21.76, 3.4.21.78, 3.4.21.79, 3.4.21.80, 3.4.21.81, 3.4.21.82, 3.4.21.90, 3.4.21.91, 3.4.21.92, 3.4.21.93, 3.4.21.94, 3.4.21.96, 3.4.21.97, 3.4.21.99, 3.4.22.1, 3.4.22.10, 3.4.22.15, 3.4.22.16, 3.4.22.2, 3.4.22.25, 3.4.22.27, 3.4.22.3, 3.4.22.30, 3.4.22.31, 3.4.22.32, 3.4.22.33, 3.4.22.34, 3.4.22.35, 3.4.22.37, 3.4.22.38, 3.4.22.39, 3.4.22.41, 3.4.22.42, 3.4.22.43, 3.4.22.44, 3.4.22.46, 3.4.22.47, 3.4.22.48, 3.4.22.50, 3.4.22.51, 3.4.22.52, 3.4.22.6, 3.4.22.67, 3.4.22.7, 3.4.22.8, 3.4.23.1, 3.4.23.12, 3.4.23.16, 3.4.23.18, 3.4.23.19, 3.4.23.2, 3.4.23.20, 3.4.23.21, 3.4.23.22, 3.4.23.23, 3.4.23.24, 3.4.23.25, 3.4.23.26, 3.4.23.28, 3.4.23.29, 3.4.23.3, 3.4.23.30, 3.4.23.31, 3.4.23.32, 3.4.23.34, 3.4.23.40, 3.4.23.41, 3.4.23.42, 3.4.23.44, 3.4.23.47, 3.4.23.49, 3.4.23.5, 3.4.24.1, 3.4.24.11, 3.4.24.12, 3.4.24.15, 3.4.24.17, 3.4.24.18, 3.4.24.20, 3.4.24.21, 3.4.24.22, 3.4.24.23, 3.4.24.24, 3.4.24.25, 3.4.24.26, 3.4.24.27, 3.4.24.28, 3.4.24.29, 3.4.24.30, 3.4.24.31, 3.4.24.33, 3.4.24.34, 3.4.24.35, 3.4.24.36, 3.4.24.37, 3.4.24.38, 3.4.24.39, 3.4.24.40, 3.4.24.41, 3.4.24.42, 3.4.24.43, 3.4.24.44, 3.4.24.45, 3.4.24.46, 3.4.24.47, 3.4.24.48, 3.4.24.49, 3.4.24.50, 3.4.24.51, 3.4.24.52, 3.4.24.53, 3.4.24.54, 3.4.24.6, 3.4.24.60, 3.4.24.61, 3.4.24.62, 3.4.24.63, 3.4.24.65, 3.4.24.66, 3.4.24.67, 3.4.24.69, 3.4.24.72, 3.4.24.73, 3.4.24.74, 3.4.24.78, 3.4.24.81, 3.4.24.83, 3.4.24.85, 3.4.25.1, 5.3.4.1
   protein polypeptide chain <=> a peptide  (intracellular)
   Genes: MetaCyc_GH71_21_MONOMER or MetaCyc_GH71_2179_MONOMER or MetaCyc_GH71_116_MONOMER or MetaCyc_GH71_1713_MONOMER or MetaCyc_GH71_4101_MONOMER or MetaCyc_GH71_419_MONOMER or MetaCyc_GH71_470_MONOMER or MetaCyc_GH71_1863_MONOMER or MetaCyc_GH71_1970_MONOMER or MetaCyc_GH71_2027_MONOMER or MetaCyc_GH71_3172_MONOMER or MetaCyc_GH71_3170_MONOMER or MetaCyc_GH71_3099_MONOMER or MetaCyc_GH71_2601_MONOMER

611. MNXR61739_i, EC 3.4.11.1, 3.4.11.14, 3.4.11.16, 3.4.11.9, 3.4.16.5, 3.4.17.1, 3.4.17.18, 3.4.17.19
   H2O + a peptide <=> an L-amino acid + a peptide  (intracellular)
   Genes: MetaCyc_GH71_879_MONOMER or MetaCyc_GH71_3633_MONOMER

612. MNXR36926_i, EC 3.4.13.9
   L-proline + an L-amino acid <=> a dipeptide with proline at carboxy terminal + H2O  (intracellular)
   Genes: MetaCyc_GH71_294_MONOMER

613. MNXR61746_i, EC 3.4.11.4
   H2O + tripeptide <=> an L-amino acid + dipeptide  (intracellular)
   Genes: MetaCyc_GH71_697_MONOMER or MetaCyc_GH71_1645_MONOMER

614. MNXR61958_i, EC 2.3.2.2
   5-L-glutamyl amino acid + a peptide <=> a (5-L-glutamyl)-L-peptide + an L-amino acid  (intracellular)
   Genes: MetaCyc_GH71_3208_MONOMER

615. MNXR61741_i, EC 3.4.11.-, 3.4.11.13, 3.4.11.22, 3.4.11.23
   H2O + protein polypeptide chain <=> an L-amino acid + a peptide  (intracellular)
   Genes: MetaCyc_GH71_1207_MONOMER

616. MNXR61809_i, EC 3.4.24.57
   H2O + a O-sialoglycoprotein <=> a peptide  (intracellular)
   Genes: MetaCyc_GH71_573_MONOMER

617. MNXR61783_i, EC 3.4.21.83, 3.4.24.16, 3.4.24.70
   oligopeptide <=> a peptide  (intracellular)
   Genes: MetaCyc_GH71_419_MONOMER or MetaCyc_GH71_470_MONOMER or MetaCyc_GH71_1863_MONOMER or MetaCyc_GH71_1970_MONOMER or MetaCyc_GH71_2027_MONOMER or MetaCyc_GH71_2400_MONOMER or MetaCyc_GH71_4153_MONOMER

618. MNXR61747_i, EC 3.4.11.5
   L-proline + a peptide <=> a L-prolyl peptide + H2O  (intracellular)
   Genes: MetaCyc_GH71_2398_MONOMER

619. MNXR61806_i, EC 3.4.24.32, 3.5.1.28
   H2O + peptidoglycan <=> N-acetylmuramate + a peptide  (intracellular)
   Genes: MetaCyc_GH71_1016_MONOMER or MetaCyc_GH71_1390_MONOMER or MetaCyc_GH71_1690_MONOMER or MetaCyc_GH71_1725_MONOMER or MetaCyc_GH71_3750_MONOMER or MetaCyc_GH71_3456_MONOMER

620. MNXR61801_i, EC 3.4.23.43
   a cleaved type IV prepillin + a peptide <=> a type IV prepillin  (intracellular)
   Genes: MetaCyc_GH71_1010_MONOMER

621. MNXR61786_i, EC 3.4.21.89
   H2O + a peptide with a leader sequence <=> a leader sequence + a peptide  (intracellular)
   Genes: MetaCyc_GH71_1166_MONOMER

622. MNXR61767_i, EC 3.4.19.3, 3.4.19.6
   H2O + a 5-oxoprolyl-peptide <=> a peptide + 5-oxo-L-prolinate  (intracellular)
   Genes: MetaCyc_GH71_1151_MONOMER

623. MNXR61487_i, EC 2.1.1.63
   a DNA containing 6-O-methylguanine + peptidyl-cysteine <=> DNA (without 6-O-methylguanine) + a protein-S-methyl-L-cysteine  (intracellular)
   Genes: MetaCyc_GH71_85_MONOMER or MetaCyc_GH71_1879_MONOMER or MetaCyc_GH71_3154_MONOMER

624. MNXR61965_i, EC 5.3.1.12
   keto-D-fructuronate <=> D-glucuronate  (intracellular)
   Genes: MetaCyc_GH71_507_MONOMER

625. MNXR55516_i, EC 1.1.5.3, 1.1.99.5
   Ubiquinone-8 + sn-glycerol 3-phosphate(2-) <=> ubiquinol-8 + glycerone phosphate  (intracellular)
   Genes: MetaCyc_GH71_237_MONOMER or MetaCyc_GH71_238_MONOMER or MetaCyc_GH71_239_MONOMER or MetaCyc_GH71_4105_MONOMER

626. MNXR63889_i
   H(+) + ADP + 3-(3-sn-phosphatidyl)-sn-glycerol 1-phosphate <=> ATP + sn-glycerol 3-phosphate(2-)  (intracellular)
   Genes: MetaCyc_GH71_1239_MONOMER

627. MNXR63856_i
   sn-glycerol 1-phosphate(2-) + a diacylglycerol prolipoprotein <=> a prolipoprotein + sn-glycerol 3-phosphate(2-)  (intracellular)
   Genes: MetaCyc_GH71_1005_MONOMER

628. MNXR61799_i, EC 3.4.23.36
   a prolipoprotein + H2O <=> a cleaved lipoprotein signal peptide + lipoprotein  (intracellular)
   Genes: MetaCyc_GH71_3545_MONOMER

629. RXN-13805
   hexadecanedioyl-CoA: C37H60N7O19P3S + sn-glycerol 3-phosphate(2-) <=> CoA + 1-C16:0-DCA-2-LPA: C19H35O9P  (intracellular)
   Genes: MetaCyc_GH71_574_MONOMER or MetaCyc_GH71_1615_MONOMER

630. MNXR62592_i, EC 2.4.1.25
   alpha-maltotriose + glucan <=> D-glucopyranose + glucan  (intracellular)
   Genes: MetaCyc_GH71_4097_MONOMER

631. MNXR37313_i
   beta-D-glucose 1-phosphate(2-) <=> alpha-D-glucose 1-phosphate(2-)  (intracellular)

632. MNXR61839_i, EC 3.2.1.86
   H2O + 6-phosphonato-beta-D-glucosyl-(1->4)-D-glucose(2-) <=> beta-D-glucose + beta-D-glucose 6-phosphate(2-)  (intracellular)
   Genes: MetaCyc_GH71_2789_MONOMER or MetaCyc_GH71_4056_MONOMER

633. MNXR19791_i, EC 3.2.1.74
   beta-D-glucose + a 1,4-β-D-glucan <=> a 1,4-β-D-glucan  (intracellular)
   Genes: MetaCyc_GH71_548_MONOMER

634. MNXR63102_i, EC 3.2.1.21
   H2O + (R)-4-hydroxymandelonitrile beta-D-glucoside <=> beta-D-glucose + hydrogen cyanide + 4-hydroxybenzaldehyde  (intracellular)
   Genes: MetaCyc_GH71_548_MONOMER

635. MNXR23025_i, EC 3.2.1.21
   H2O + cis-beta-D-glucosyl-2-hydroxycinnamate <=> beta-D-glucose + cis-2-coumarate  (intracellular)
   Genes: MetaCyc_GH71_548_MONOMER

636. MNXR63103_i, EC 3.2.1.21
   H2O + linustatin <=> beta-D-glucose + linamarin  (intracellular)
   Genes: MetaCyc_GH71_548_MONOMER

637. cellobiose glucohydrolase, EC 3.2.1.108, 3.2.1.21, 3.2.1.74
   2 beta-D-glucose <=> beta-cellobiose + H2O  (intracellular)
   Genes: MetaCyc_GH71_548_MONOMER

638. MNXR63104_i, EC 3.2.1.21
   H2O + neolinustatin <=> beta-D-glucose + lotaustralin  (intracellular)
   Genes: MetaCyc_GH71_548_MONOMER

639. MNXR49061_i, EC 3.2.1.21
   beta-D-glucose + a non glucosylated glucose acceptor <=> beta-D-glucoside + H2O  (intracellular)
   Genes: MetaCyc_GH71_548_MONOMER

640. 3-mercaptopyruvate:cyanide sulfurtransferase, EC 2.8.1.2
   H(+) + pyruvate + isothiocyanic acid <=> H(+) + 3-mercaptopyruvate + hydrogen cyanide  (intracellular)
   Genes: MetaCyc_GH71_2850_MONOMER

641. MNXR22497_i, EC 3.1.1.11
   methanol + a homogalacturonan <=> methylesterified 1,4-α-D-galacturonosyl + H2O  (intracellular)
   Genes: MetaCyc_GH71_3600_MONOMER

642. MNXR37225_i, EC 3.1.1.11
   H2O + a pectin <=> methanol + a pectate  (intracellular)
   Genes: MetaCyc_GH71_3600_MONOMER

643. MNXR20019_i, EC 4.2.2.2
   a pectate <=> a pectate + a pectate oligosaccharide with 4-(4-deoxy-α-D-galact-4-enuronosyl)-D-galacturonate end  (intracellular)
   Genes: MetaCyc_GH71_1733_MONOMER or MetaCyc_GH71_4172_MONOMER

644. R09093
   (6R)-5,10-methylenetetrahydrofolate + H2O <=> formaldehyde + (6S)-5,6,7,8-tetrahydrofolate  (intracellular)

645. MNXR62026_i, EC 2.1.2.9
   (6S)-5,6,7,8-tetrahydrofolate + N-formylmethionyl-tRNA(fMet) <=> 10-formyltetrahydrofolate(2-) + L-methionyl-tRNA(fMet)  (intracellular)
   Genes: MetaCyc_GH71_3988_MONOMER

646. MNXR37414_i, EC 2.3.1.47
   H(+) + a pimelyl-[acp] + L-alanine zwitterion <=> 8-amino-7-oxononanoic acid zwitterion + CO(2) + holo-[acyl-carrier protein]  (intracellular)
   Genes: MetaCyc_GH71_2906_MONOMER

647. MNXR62017_i, EC 2.3.1.39
   H(+) + holo-[acyl-carrier protein] + malonyl-CoA <=> CoA + a malonyl-[acp]  (intracellular)
   Genes: MetaCyc_GH71_1617_MONOMER

648. MNXR5103_i, EC 2.7.1.89
   H(+) + thiamine(1+) monophosphate(2-) + ADP <=> ATP + thiamine(1+)  (intracellular)
   Genes: MetaCyc_GH71_1631_MONOMER

649. MNXR62024_i, EC 1.3.8.-
   H(+) + isobutyryl-CoA + FAD <=> H(+) + FADH2 + methylacrylyl-CoA  (intracellular)

650. MNXR62029_i, EC 4.2.1.17
   H2O + methylacrylyl-CoA <=> 3-hydroxy-2-methylpropanoyl-CoA(4-)  (intracellular)
   Genes: MetaCyc_GH71_2574_MONOMER

651. 3-Hydroxy-2-methylpropanoyl-CoA hydrolase, EC 3.1.2.4
   H(+) + CoA + 3-hydroxy-2-isobutyrate <=> 3-hydroxy-2-methylpropanoyl-CoA(4-) + H2O  (intracellular)

652. MNXR24150_i, EC 4.4.1.-
   H2O + 3-sulfino-L-alanine <=> L-alanine zwitterion + HSO(3)(-)  (intracellular)
   Genes: MetaCyc_GH71_1023_MONOMER

653. MNXR23192_i
   H(+) + HSO(3)(-) <=> HSO(3)(-)  (intracellular)

654. MNXR64196_i, EC 2.3.1.117
   H2O + (S)-2,3,4,5-tetrahydrodipicolinate(2-) + succinyl-CoA <=> CoA + L-2-succinylamino-6-oxoheptanedioate(3-)  (intracellular)
   Genes: MetaCyc_GH71_1037_MONOMER

655. MNXR63875_i, EC 6.4.1.2
   a biotinylated [BCCP dimer] + malonyl-CoA <=> a carboxylated-biotinylated [BCCP dimer] + acetyl-CoA(4-)  (intracellular)
   Genes: MetaCyc_GH71_405_MONOMER or MetaCyc_GH71_1057_MONOMER or MetaCyc_GH71_1462_MONOMER

656. MNXR62028_i, EC 2.3.1.9
   CoA + 2-methylacetoacetyl-CoA(4-) <=> acetyl-CoA(4-) + propanoyl-CoA  (intracellular)

657. MNXR61995_i, EC 2.3.1.16
   CoA + 3-oxo-fatty acyl-CoA(4-) <=> acetyl-CoA(4-) + a 2,3,4-saturated fatty acyl CoA  (intracellular)
   Genes: MetaCyc_GH71_292_MONOMER or MetaCyc_GH71_1439_MONOMER

658. MNXR63113_i, EC 2.3.1.16
   CoA + 3-oxodecanoyl-CoA <=> acetyl-CoA(4-) + octanoyl-CoA(4-)  (intracellular)

659. MNXR21332_i, EC 2.3.1.16
   CoA + 4-hydroxybenzoyl-acetyl-CoA <=> acetyl-CoA(4-) + 4-hydroxybenzoyl-CoA(4-)  (intracellular)
   Genes: MetaCyc_GH71_292_MONOMER or MetaCyc_GH71_1439_MONOMER

660. MNXR62627_i, EC 2.3.1.16
   CoA + 3-oxohexanoyl-CoA <=> acetyl-CoA(4-) + butanoyl-CoA  (intracellular)

661. MNXR22325_i, EC 2.3.1.16
   CoA + 3,22-dioxochol-4-en-24-oyl-CoA <=> acetyl-CoA(4-) + 3-oxo-23,24-bisnorchol-4-en-22-oyl-CoA  (intracellular)
   Genes: MetaCyc_GH71_292_MONOMER or MetaCyc_GH71_1439_MONOMER

662. MNXR1597_i, EC 2.3.1.57, 2.6.1.29
   H(+) + CoA + N(1)-acetylsperminium(3+) <=> acetyl-CoA(4-) + spermine(4+)  (intracellular)
   Genes: MetaCyc_GH71_1265_MONOMER

663. MNXR20296_i, EC 2.3.1.57
   H(+) + CoA + Aliphatic-N-Acetyl-Diamines <=> an aliphatic α,ω-diamine + acetyl-CoA(4-)  (intracellular)
   Genes: MetaCyc_GH71_1265_MONOMER

664. MNXR4886_i, EC 2.3.1.57
   H(+) + CoA + N(1)-acetylspermidine <=> spermidine(3+) + acetyl-CoA(4-)  (intracellular)

665. MNXR22346_i, EC 3.1.2.-
   H2O + 3-[(3aS,4S,5R,7aS)-5-hydroxy-7a-methyl-1-oxo-octahydro-1H-inden-4-yl]-3-oxopropanoyl-CoA <=> H(+) + 3-[(3aS,4S,5R,7aS)-5-hydroxy-7a-methyl-1-oxo-octahydro-1H-indene-4-carboxylate + acetyl-CoA(4-)  (intracellular)

666. MNXR19372_i, EC 2.3.1.128
   CoA + a ribosomal protein-N-acetyl-L-alanine <=> acetyl-CoA(4-) + a ribosomal protein-L-alanine  (intracellular)
   Genes: MetaCyc_GH71_2094_MONOMER or MetaCyc_GH71_3591_MONOMER

667. MNXR22505_i, EC 4.3.2.1
   L-canavanine + fumarate(2-) <=> canavaninosuccinate  (intracellular)
   Genes: MetaCyc_GH71_132_MONOMER

668. MNXR52112_i, EC 1.3.5.4
   succinate(2-) + a menaquinone <=> a menaquinol + fumarate(2-)  (intracellular)
   Genes: MetaCyc_GH71_3766_MONOMER or MetaCyc_GH71_3767_MONOMER

669. MNXR52452_i, EC 1.1.5.4
   a menaquinol + oxaloacetate <=> a menaquinone + (S)-malate  (intracellular)

670. MNXR63934_i, EC 1.3.5.3
   protoporphyrinogen(2-) + 3 a menaquinone <=> 3 a menaquinol + Protoporphyrin  (intracellular)

671. MNXR52032_i, EC 1.8.5.3
   H2O + dimethyl sulfide + a menaquinone <=> a menaquinol + dimethyl sulfoxide  (intracellular)
   Genes: MetaCyc_GH71_1381_MONOMER or MetaCyc_GH71_1382_MONOMER or MetaCyc_GH71_3347_MONOMER or MetaCyc_GH71_3348_MONOMER

672. MNXR49050_i, EC 3.5.1.89
   H(+) + acetate + 6-(alpha-D-glucosaminyl)-1-phosphatidyl-1D-myo-inositol <=> a 6-(N-acetyl-D-glucosaminyl)-1-phosphatidyl-1D-myo-inositol + H2O  (intracellular)
   Genes: MetaCyc_GH71_97_MONOMER

673. R02508, EC 2.5.1.48
   H(+) + succinate(2-) + cystathionine <=> L-cysteine zwitterion + O-succinyl-L-homoserinate(1-)  (intracellular)
   Genes: YpsIP31758_0121

674. MNXR21031_i
   (5-hydroxyindol-3-yl)acetaldehyde + L-cysteine zwitterion <=> 5-hydroxyindole thiazolidine carboxylate + H2O  (intracellular)

675. MNXR22800_i
   2 a biotinylated [BCCP monomer] <=> a biotinylated [BCCP dimer]  (intracellular)

676. MNXR64187_i, EC 6.2.1.5
   ADP + phosphate + succinyl-CoA <=> CoA + succinate(2-) + ATP  (intracellular)
   Genes: MetaCyc_GH71_2949_MONOMER or MetaCyc_GH71_2950_MONOMER

677. MNXR444_i, EC 4.2.1.3
   H2O + cis-aconitate(3-) <=> D-threo-isocitrate(3-)  (intracellular)
   Genes: MetaCyc_GH71_1965_MONOMER or MetaCyc_GH71_3447_MONOMER

678. RXN-14047
   citrate <=> D-threo-isocitrate(3-)  (intracellular)
   Genes: MetaCyc_GH71_1965_MONOMER or MetaCyc_GH71_3447_MONOMER

679. MNXR9881_i, EC 3.6.1.5
   2 H2O + CTP(3-) <=> H(+) + 2 H(+) + CMP + 2 phosphate  (intracellular)

680. MNXR61999_i, EC 1.1.2.3
   (S)-lactate + 2 ferricytochrome c <=> 2 a reduced c-type cytochrome + pyruvate  (intracellular)
   Genes: MetaCyc_GH71_2466_MONOMER

681. MNXR61915_i, EC 1.11.1.5
   2 H2O + 2 ferricytochrome c <=> 2 a reduced c-type cytochrome + hydrogen peroxide  (intracellular)
   Genes: MetaCyc_GH71_3366_MONOMER

682. MNXR61854_i, EC 4.1.3.3
   pyruvate + N-acetyl-alpha-D-mannosamine <=> N-acetylneuraminate  (intracellular)
   Genes: MetaCyc_GH71_1326_MONOMER

683. MNXR22557_i
   pyruvate + hydroxylamine <=> H2O + pyruvate oxime  (intracellular)

684. citrate hydroxymutase, EC 4.2.1.3
   isocitrate(3-) <=> citrate  (intracellular)
   Genes: YpsIP31758_1920 or YpsIP31758_3359

685. MNXR62766_i, EC 6.3.2.38
   2 H(+) + N(2)-citryl-N(6)-acetyl-N(6)-hydroxylysine + 2 ADP + 2 phosphate <=> citrate + H2O + N(6)-acetyl-N(6)-hydroxy-L-lysine zwitterion + 2 ATP  (intracellular)
   Genes: MetaCyc_GH71_731_MONOMER

686. MNXR62767_i, EC 6.3.2.39
   H2O + N(6)-acetyl-N(6)-hydroxy-L-lysine zwitterion + 2 ATP + N(2)-citryl-N(6)-acetyl-N(6)-hydroxylysine <=> 2 H(+) + aerobactin + 2 ADP + 2 phosphate  (intracellular)
   Genes: MetaCyc_GH71_2502_MONOMER

687. 3-isopropylmalate dehydratase, EC 4.2.1.33
   (2S)-2-isopropylmalate(2-) <=> (2R,3S)-3-isopropylmalate(2-)  (intracellular)
   Genes: YpsIP31758_3407 or YpsIP31758_3408 or MetaCyc_GH71_3494_MONOMER or MetaCyc_GH71_3495_MONOMER

688. MNXR19648_i, EC 3.1.21.2
   an AP(apurinic or apyrimidinic) site created by glycosylic bond cleavage <=> AP site removed from DNA  (intracellular)
   Genes: MetaCyc_GH71_2734_MONOMER